A KEGG organism pathway
Organism: Microbacterium oxydans (Prokaryotes > Bacteria > Actinomycetota > Microbacterium)
Derived from the reference map by orthology, which does not show that the pathway is active here.

[Reaction sequence 1 (genes listed for only part of it)]
(1) GTP => 2,5-Diamino-6-(5-phospho-D-ribosylamino)pyrimidin-4(3H)-one. GTP + 4 H2O <=> Formate + 2,5-Diamino-6-(5-phospho-D-ribosylamino)pyrimidin-4(3H)-one + 2 Orthophosphate (R00425, EC 3.5.4.25). Catalysed by GTP cyclohydrolase II: ribBA_2 (CVS54_03609); 3,4-dihydroxy 2-butanone 4-phosphate synthase / GTP cyclohydrolase II: ribBA_1 (CVS54_02575).
(2) 2,5-Diamino-6-(5-phospho-D-ribosylamino)pyrimidin-4(3H)-one => 5-Amino-6-(5'-phosphoribosylamino)uracil. 2,5-Diamino-6-(5-phospho-D-ribosylamino)pyrimidin-4(3H)-one + H2O <=> 5-Amino-6-(5'-phosphoribosylamino)uracil + Ammonia (R03459, EC 3.5.4.26). Catalysed by diaminohydroxyphosphoribosylaminopyrimidine deaminase / 5-amino-6-(5-phosphoribosylamino)uracil reductase: ribD (CVS54_02573).
(3) 5-Amino-6-(5'-phosphoribosylamino)uracil => 5-Amino-6-(5'-phospho-D-ribitylamino)uracil. 5-Amino-6-(5'-phospho-D-ribitylamino)uracil + NADP+ <=> 5-Amino-6-(5'-phosphoribosylamino)uracil + NADPH + H+ (R03458, EC 1.1.1.193). Catalysed by diaminohydroxyphosphoribosylaminopyrimidine deaminase / 5-amino-6-(5-phosphoribosylamino)uracil reductase: ribD.
(4) 5-Amino-6-(5'-phospho-D-ribitylamino)uracil => 5-Amino-6-(1-D-ribitylamino)uracil. Reaction R07280. No gene is listed for this step.
(5) New starting compound: D-Ribulose 5-phosphate => L-3,4-Dihydroxybutan-2-one 4-phosphate. D-Ribulose 5-phosphate <=> L-3,4-Dihydroxybutan-2-one 4-phosphate + Formate (R07281, EC 4.1.99.12). Catalysed by 3,4-dihydroxy 2-butanone 4-phosphate synthase / GTP cyclohydrolase II: ribBA_1.
(6) 5-Amino-6-(1-D-ribitylamino)uracil + L-3,4-Dihydroxybutan-2-one 4-phosphate => 6,7-Dimethyl-8-(D-ribityl)lumazine. 5-Amino-6-(1-D-ribitylamino)uracil + L-3,4-Dihydroxybutan-2-one 4-phosphate <=> 6,7-Dimethyl-8-(D-ribityl)lumazine + 2 H2O + Orthophosphate (R04457, EC 2.5.1.78). Catalysed by 6,7-dimethyl-8-ribityllumazine synthase: ribH (CVS54_02576).
(7) 6,7-Dimethyl-8-(D-ribityl)lumazine => Riboflavin. 2 6,7-Dimethyl-8-(D-ribityl)lumazine <=> Riboflavin + 5-Amino-6-(1-D-ribitylamino)uracil (R00066, EC 2.5.1.9). Catalysed by riboflavin synthase: ribE (CVS54_02574).
(8) Riboflavin => FMN. ATP + Riboflavin <=> ADP + FMN (R00549, EC 2.7.1.26). Catalysed by riboflavin kinase: ribF_2 (CVS54_02952); riboflavin kinase / FMN adenylyltransferase: ribF_1 (CVS54_02190).
(9) FMN => FAD. ATP + FMN <=> Diphosphate + FAD (R00161, EC 2.7.7.2). Catalysed by riboflavin kinase / FMN adenylyltransferase: ribF_1.

[Reaction sequence 2]
(1) UMP <=> UDP. ATP + UMP <=> ADP + UDP (R00158, EC 2.7.4.22). Catalysed by uridylate kinase: pyrH (CVS54_01999).
(2) UDP <=> UTP. ATP + UDP <=> ADP + UTP (R00156, EC 2.7.4.6). Catalysed by nucleoside-diphosphate kinase: ndkA (CVS54_01586).
(3) UTP => CTP. ATP + UTP + Ammonia <=> ADP + Orthophosphate + CTP (R00571, EC 6.3.4.2). Catalysed by CTP synthase: pyrG (CVS54_01386). Alternatively: ATP + UTP + L-Glutamine + H2O <=> ADP + Orthophosphate + CTP + L-Glutamate (R00573, EC 6.3.4.2). Catalysed by CTP synthase: pyrG.
(4) CTP <=> CDP. ATP + CDP <=> ADP + CTP (R00570, EC 2.7.4.6). Catalysed by nucleoside-diphosphate kinase: ndkA.

[Reaction sequence 3]
(1) L-Aspartate => Iminoaspartate. L-Aspartate + Oxygen <=> Iminoaspartate + Hydrogen peroxide (R00481, EC 1.4.3.16). Catalysed by L-aspartate oxidase: nadB (CVS54_02489).
(2) Iminoaspartate => Quinolinate. Quinolinate + 2 H2O + Orthophosphate <=> Iminoaspartate + Glycerone phosphate (R04292, EC 2.5.1.72). Catalysed by quinolinate synthase: nadA (CVS54_02488).
(3) Quinolinate => Nicotinate D-ribonucleotide. Nicotinate D-ribonucleotide + Diphosphate + CO2 <=> Quinolinate + 5-Phospho-alpha-D-ribose 1-diphosphate (R03348, EC 2.4.2.19). Catalysed by nicotinate-nucleotide pyrophosphorylase (carboxylating): nadC (CVS54_02490).
(4) Nicotinate D-ribonucleotide => Deamino-NAD+. ATP + Nicotinate D-ribonucleotide <=> Diphosphate + Deamino-NAD+ (R03005, EC 2.7.7.18). Catalysed by nicotinate-nucleotide adenylyltransferase: nadD (CVS54_01596).
(5) Deamino-NAD+ => NAD+. ATP + Deamino-NAD+ + Ammonia <=> AMP + Diphosphate + NAD+ (R00189, EC 6.3.1.5). Catalysed by NAD+ synthase: nadE (CVS54_00859).

[Reaction sequence 4]
(1) IMP => N6-(1,2-Dicarboxyethyl)-AMP. GTP + IMP + L-Aspartate <=> GDP + Orthophosphate + N6-(1,2-Dicarboxyethyl)-AMP (R01135, EC 6.3.4.4). Catalysed by adenylosuccinate synthase: purA (CVS54_00113).
(2) N6-(1,2-Dicarboxyethyl)-AMP => AMP. N6-(1,2-Dicarboxyethyl)-AMP <=> Fumarate + AMP (R01083, EC 4.3.2.2). Catalysed by adenylosuccinate lyase: purB (CVS54_03600).
(3) AMP => ADP. ATP + AMP <=> 2 ADP (R00127, EC 2.7.4.3). Catalysed by adenylate kinase: adk (CVS54_02991).
(4) ADP => ATP. ATP + NDP <=> ADP + Nucleoside triphosphate (R00331, EC 2.7.4.6). Catalysed by nucleoside-diphosphate kinase: ndkA.

[Reaction sequence 5]
(1) Octanoyl-[acp] => [Lipoyl-carrier protein E2]-N6-octanoyl-L-lysine. Octanoyl-[acp] + Lipoyl-carrier protein E2 <=> [Lipoyl-carrier protein E2]-N6-octanoyl-L-lysine + Acyl-carrier protein (R12427, EC 2.3.1.181). Catalysed by lipoyl(octanoyl) transferase: lipB (CVS54_02027).
(2) [Lipoyl-carrier protein E2]-N6-octanoyl-L-lysine => Enzyme N6-(dihydrolipoyl)lysine. [Lipoyl-carrier protein E2]-N6-octanoyl-L-lysine + [Fe-S] cluster scaffold protein carrying a [4Fe-4S]2+ cluster + 2 S-Adenosyl-L-methionine + 2 Reduced [2Fe-2S] ferredoxin + 8 H+ <=> Enzyme N6-(dihydrolipoyl)lysine + [Fe-S] cluster scaffold protein + 2 Hydrogen sulfide + 4 Fe2+ + 2 L-Methionine + 2 5'-Deoxyadenosine + 2 Oxidized [2Fe-2S] ferredoxin (R12423, EC 2.8.1.8). Catalysed by lipoyl synthase: lipA (CVS54_02028).
(3) From the substrate of step 1: Octanoyl-[acp] => [Glycine cleavage system H]-N6-octanoyl-L-lysine. Octanoyl-[acp] + Glycine cleavage system H <=> [Glycine cleavage system H]-N6-octanoyl-L-lysine + Acyl-carrier protein (R12428, EC 2.3.1.181). Catalysed by lipoyl(octanoyl) transferase: lipB.
(4) [Glycine cleavage system H]-N6-octanoyl-L-lysine => Dihydrolipoylprotein. [Glycine cleavage system H]-N6-octanoyl-L-lysine + [Fe-S] cluster scaffold protein carrying a [4Fe-4S]2+ cluster + 2 S-Adenosyl-L-methionine + 2 Reduced [2Fe-2S] ferredoxin + 8 H+ <=> Dihydrolipoylprotein + [Fe-S] cluster scaffold protein + 2 Hydrogen sulfide + 4 Fe2+ + 2 L-Methionine + 2 5'-Deoxyadenosine + 2 Oxidized [2Fe-2S] ferredoxin (R12424, EC 2.8.1.8). Catalysed by lipoyl synthase: lipA.

[Reaction sequence 6 (genes listed for only part of it)]
(1) Pantothenate => D-4'-Phosphopantothenate. ATP + Pantothenate <=> ADP + D-4'-Phosphopantothenate (R03018, EC 2.7.1.33). Catalysed by type I pantothenate kinase: coaA (CVS54_00963).
(2) D-4'-Phosphopantothenate => (R)-4'-Phosphopantothenoyl-L-cysteine. Reaction R04230 or R04231. No gene is listed for this step.
(3) (R)-4'-Phosphopantothenoyl-L-cysteine => Pantetheine 4'-phosphate. Reaction R03269. No gene is listed for this step.
(4) Pantetheine 4'-phosphate => Dephospho-CoA. ATP + Pantetheine 4'-phosphate <=> Diphosphate + Dephospho-CoA (R03035, EC 2.7.7.3). Catalysed by pantetheine-phosphate adenylyltransferase: coaD (CVS54_02041).
(5) Dephospho-CoA => CoA. ATP + Dephospho-CoA <=> ADP + CoA (R00130, EC 2.7.1.24). Catalysed by dephospho-CoA kinase: coaE (CVS54_01534).

[Reaction sequence 7 (genes listed for only part of it)]
(1) L-Glutamate => L-Glutamyl-tRNA(Glu). tRNA(Glu) + L-Glutamate + ATP <=> L-Glutamyl-tRNA(Glu) + Diphosphate + AMP (R05578, EC 6.1.1.17). Catalysed by glutamyl-tRNA synthetase: gltX (CVS54_02075).
(2) L-Glutamyl-tRNA(Glu) => (S)-4-Amino-5-oxopentanoate. L-Glutamyl-tRNA(Glu) + NADPH + H+ <=> (S)-4-Amino-5-oxopentanoate + tRNA(Glu) + NADP+ (R04109, EC 1.2.1.70). Catalysed by glutamyl-tRNA reductase: hemA (CVS54_03390).
(3) (S)-4-Amino-5-oxopentanoate => 5-Aminolevulinate. 5-Aminolevulinate <=> (S)-4-Amino-5-oxopentanoate (R02272, EC 5.4.3.8). Catalysed by glutamate-1-semialdehyde 2,1-aminomutase: hemL (CVS54_03378).
(4) 5-Aminolevulinate => Porphobilinogen. 2 5-Aminolevulinate <=> Porphobilinogen + 2 H2O (R00036, EC 4.2.1.24). Catalysed by porphobilinogen synthase: hemB (CVS54_03379).
(5) Porphobilinogen => Hydroxymethylbilane. 4 Porphobilinogen + H2O <=> Hydroxymethylbilane + 4 Ammonia (R00084, EC 2.5.1.61). Catalysed by hydroxymethylbilane synthase: hemC (CVS54_03381).
(6) Hydroxymethylbilane => Uroporphyrinogen III. Hydroxymethylbilane <=> Uroporphyrinogen III + H2O (R03165, EC 4.2.1.75). Catalysed by uroporphyrinogen-III synthase: CVS54_01841, CVS54_03380.
(7) Uroporphyrinogen III => Coproporphyrinogen III. Uroporphyrinogen III <=> Coproporphyrinogen III + 4 CO2 (R03197, EC 4.1.1.37). Catalysed by uroporphyrinogen decarboxylase: hemE (CVS54_03389).
(8) Coproporphyrinogen III => Protoporphyrinogen IX. Reaction R03220 or R06895. No gene is listed for this step.
(9) Protoporphyrinogen IX => Protoporphyrin. Protoporphyrinogen IX + 3 Oxygen <=> Protoporphyrin + 3 Hydrogen peroxide (R03222, EC 1.3.3.4). Catalysed by protoporphyrinogen/coproporphyrinogen III oxidase: hemY (CVS54_03386).
(10) Protoporphyrin => Heme. Protoporphyrin + Fe2+ <=> Heme + 2 H+ (R00310, EC 4.98.1.1). Catalysed by protoporphyrin/coproporphyrin ferrochelatase: hemH (CVS54_01955).

[Reaction sequence 8 (genes listed for only part of it)]
(1) L-Glutamyl-tRNA(Glu) => (S)-4-Amino-5-oxopentanoate. Reaction R04109 (hemA), as in step 2 of reaction sequence 7.
(2) (S)-4-Amino-5-oxopentanoate => 5-Aminolevulinate. Reaction R02272 (hemL), as in step 3 of reaction sequence 7.
(3) 5-Aminolevulinate => Porphobilinogen. Reaction R00036 (hemB), as in step 4 of reaction sequence 7.
(4) Porphobilinogen => Hydroxymethylbilane. Reaction R00084 (hemC), as in step 5 of reaction sequence 7.
(5) Hydroxymethylbilane => Uroporphyrinogen III. Reaction R03165 (CVS54_01841, CVS54_03380), as in step 6 of reaction sequence 7.
(6) Uroporphyrinogen III => Coproporphyrinogen III. Reaction R03197 (hemE), as in step 7 of reaction sequence 7.
(7) Coproporphyrinogen III => Coproporphyrin III. Coproporphyrinogen III + 3 Oxygen <=> Coproporphyrin III + 3 Hydrogen peroxide (R04178, EC 1.3.3.15). Catalysed by protoporphyrinogen/coproporphyrinogen III oxidase: hemY.
(8) Coproporphyrin III => Fe-coproporphyrin III. Fe-coproporphyrin III + 2 H+ <=> Coproporphyrin III + Fe2+ (R11329, EC 4.99.1.9). Catalysed by protoporphyrin/coproporphyrin ferrochelatase: hemH.
(9) Fe-coproporphyrin III => Heme. Reaction R11522. No gene is listed for this step.

[Reaction sequence 9 (genes listed for only part of it)]
(1) Chorismate <=> Isochorismate (R01717, EC 5.4.4.2). Catalysed by menaquinone-specific isochorismate synthase: dhbC (CVS54_03047).
(2) Isochorismate => 2-Succinyl-5-enolpyruvyl-6-hydroxy-3-cyclohexene-1-carboxylate. Isochorismate + 2-Oxoglutarate <=> 2-Succinyl-5-enolpyruvyl-6-hydroxy-3-cyclohexene-1-carboxylate + CO2 (R08165, EC 2.2.1.9). Catalysed by 2-succinyl-5-enolpyruvyl-6-hydroxy-3-cyclohexene-1-carboxylate synthase: menD (CVS54_03049).
(3) 2-Succinyl-5-enolpyruvyl-6-hydroxy-3-cyclohexene-1-carboxylate => (1R,6R)-6-Hydroxy-2-succinylcyclohexa-2,4-diene-1-carboxylate. Reaction R08166. No gene is listed for this step.
(4) (1R,6R)-6-Hydroxy-2-succinylcyclohexa-2,4-diene-1-carboxylate => 2-Succinylbenzoate. 2-Succinylbenzoate + H2O <=> (1R,6R)-6-Hydroxy-2-succinylcyclohexa-2,4-diene-1-carboxylate (R04031, EC 4.2.1.113). Catalysed by o-succinylbenzoate synthase: menC_1 (CVS54_00899), menC_2 (CVS54_02646).
(5) 2-Succinylbenzoate => 2-Succinylbenzoyl-CoA. ATP + 2-Succinylbenzoate + CoA <=> AMP + Diphosphate + 2-Succinylbenzoyl-CoA (R04030, EC 6.2.1.26). Catalysed by o-succinylbenzoate---CoA ligase: menE (CVS54_00903).
(6) 2-Succinylbenzoyl-CoA => 1,4-Dihydroxy-2-naphthoyl-CoA. 2-Succinylbenzoyl-CoA <=> 1,4-Dihydroxy-2-naphthoyl-CoA + H2O (R07263, EC 4.1.3.36). Catalysed by naphthoate synthase: menB (CVS54_00902).
(7) 1,4-Dihydroxy-2-naphthoyl-CoA => 1,4-Dihydroxy-2-naphthoate. Reaction R07262. No gene is listed for this step.
(8) 1,4-Dihydroxy-2-naphthoate + all-trans-Polyprenyl diphosphate => Demethylmenaquinol. all-trans-Polyprenyl diphosphate + 1,4-Dihydroxy-2-naphthoate <=> Demethylmenaquinol + Diphosphate + CO2 (R10757, EC 2.5.1.74). Catalysed by 1,4-dihydroxy-2-naphthoate polyprenyltransferase: menA_2 (CVS54_03081).
(9) Demethylmenaquinol => Menaquinol. Demethylmenaquinol + S-Adenosyl-L-methionine <=> Menaquinol + S-Adenosyl-L-homocysteine (R09736, EC 2.1.1.163). Catalysed by demethylmenaquinone methyltransferase / 2-methoxy-6-polyprenyl-1,4-benzoquinol methylase: menG_2 (CVS54_03045).

[Reaction sequence 10 (genes listed for only part of it)]
(1) GTP => 2,5-Diamino-6-(5-phospho-D-ribosylamino)pyrimidin-4(3H)-one. Reaction R00425 (ribBA_2, ribBA_1), as in step 1 of reaction sequence 1.
(2) 2,5-Diamino-6-(5-phospho-D-ribosylamino)pyrimidin-4(3H)-one => Dihydroneopterin phosphate. Reaction R11072. No gene is listed for this step.
(3) Dihydroneopterin phosphate => 7,8-Dihydroneopterin. Reaction R04621. No gene is listed for this step.
(4) 7,8-Dihydroneopterin => 6-(Hydroxymethyl)-7,8-dihydropterin. 7,8-Dihydroneopterin <=> Glycolaldehyde + 6-(Hydroxymethyl)-7,8-dihydropterin (R03504, EC 4.1.2.25). Catalysed by 7,8-dihydroneopterin aldolase/epimerase/oxygenase: folB (CVS54_00699).
(5) 6-(Hydroxymethyl)-7,8-dihydropterin => 6-Hydroxymethyl-7,8-dihydropterin diphosphate. ATP + 6-(Hydroxymethyl)-7,8-dihydropterin <=> AMP + 6-Hydroxymethyl-7,8-dihydropterin diphosphate (R03503, EC 2.7.6.3). Catalysed by 2-amino-4-hydroxy-6-hydroxymethyldihydropteridine diphosphokinase: folK (CVS54_00700).
(6) From the product of step 4: 6-(Hydroxymethyl)-7,8-dihydropterin => Dihydropteroate. 6-(Hydroxymethyl)-7,8-dihydropterin + 4-Aminobenzoate <=> Dihydropteroate + H2O (R03066, EC 2.5.1.15). Catalysed by dihydropteroate synthase: folP1 (CVS54_00698).
(7) From the product of step 5: 6-Hydroxymethyl-7,8-dihydropterin diphosphate => Dihydropteroate. 6-Hydroxymethyl-7,8-dihydropterin diphosphate + 4-Aminobenzoate <=> Diphosphate + Dihydropteroate (R03067, EC 2.5.1.15). Catalysed by dihydropteroate synthase: folP1.
(8) Dihydropteroate => Dihydrofolate. ATP + Dihydropteroate + L-Glutamate <=> ADP + Orthophosphate + Dihydrofolate (R02237, EC 6.3.2.12, 6.3.2.17). Catalysed by dihydrofolate synthase / folylpolyglutamate synthase: folC (CVS54_01584).
(9) Dihydrofolate <=> Tetrahydrofolate. Tetrahydrofolate + NAD+ <=> Dihydrofolate + NADH + H+ (R00936, EC 1.5.1.3). Catalysed by dihydrofolate reductase: folA_1 (CVS54_02139). Alternatively: Tetrahydrofolate + NADP+ <=> Dihydrofolate + NADPH + H+ (R00939, EC 1.5.1.3). Catalysed by dihydrofolate reductase: folA_1.

[Reaction sequence 11]
(1) L-Glutamine => Carbamoyl phosphate. 2 ATP + L-Glutamine + HCO3- + H2O <=> 2 ADP + Orthophosphate + L-Glutamate + Carbamoyl phosphate (R00575, EC 6.3.5.5). Catalysed by carbamoyl-phosphate synthase large subunit: carB_2 (CVS54_01029), carB_3 (CVS54_01864); carbamoyl-phosphate synthase small subunit: carA (CVS54_01863).
(2) Carbamoyl phosphate => N-Carbamoyl-L-aspartate. Carbamoyl phosphate + L-Aspartate <=> Orthophosphate + N-Carbamoyl-L-aspartate (R01397, EC 2.1.3.2). Catalysed by aspartate carbamoyltransferase catalytic subunit: pyrB (CVS54_01860).
(3) N-Carbamoyl-L-aspartate => (S)-Dihydroorotate. (S)-Dihydroorotate + H2O <=> N-Carbamoyl-L-aspartate (R01993, EC 3.5.2.3). Catalysed by dihydroorotase: pyrC (CVS54_01861).
(4) (S)-Dihydroorotate => Orotate. (S)-Dihydroorotate + Quinone <=> Orotate + Hydroquinone (R01868, EC 1.3.5.2). Catalysed by dihydroorotate dehydrogenase: pyrD (CVS54_01507).
(5) Orotate + 5-Phospho-alpha-D-ribose 1-diphosphate => Orotidine 5'-phosphate. Orotidine 5'-phosphate + Diphosphate <=> Orotate + 5-Phospho-alpha-D-ribose 1-diphosphate (R01870, EC 2.4.2.10). Catalysed by orotate phosphoribosyltransferase: pyrE_2 (CVS54_03433).
(6) Orotidine 5'-phosphate => UMP. Orotidine 5'-phosphate <=> UMP + CO2 (R00965, EC 4.1.1.23). Catalysed by orotidine-5'-phosphate decarboxylase: pyrF (CVS54_01865).

[Reaction sequence 12 (genes listed for only part of it)]
(1) L-Tryptophan => L-Formylkynurenine. L-Tryptophan + Oxygen <=> L-Formylkynurenine (R00678, EC 1.13.11.11). Catalysed by tryptophan 2,3-dioxygenase: kynA (CVS54_03139).
(2) L-Formylkynurenine => L-Kynurenine. Reaction R01959. No gene is listed for this step.
(3) L-Kynurenine => 3-Hydroxy-L-kynurenine. Reaction R01960. No gene is listed for this step.
(4) 3-Hydroxy-L-kynurenine => 3-Hydroxyanthranilate. 3-Hydroxy-L-kynurenine + H2O <=> 3-Hydroxyanthranilate + L-Alanine (R02668, EC 3.7.1.3). Catalysed by kynureninase: kynU_2 (CVS54_03141).
(5) 3-Hydroxyanthranilate => 2-Amino-3-carboxymuconate semialdehyde. Reaction R02665. No gene is listed for this step.
(6) 2-Amino-3-carboxymuconate semialdehyde => Quinolinate. Quinolinate + H2O <=> 2-Amino-3-carboxymuconate semialdehyde (R04293). Non-enzymatic.
(7) Quinolinate => Nicotinate D-ribonucleotide. Reaction R03348 (nadC), as in step 3 of reaction sequence 3.
(8) Nicotinate D-ribonucleotide => Deamino-NAD+. Reaction R03005 (nadD), as in step 4 of reaction sequence 3.
(9) Deamino-NAD+ => NAD+. Reaction R00189 (nadE), as in step 5 of reaction sequence 3.

[Reaction sequence 13 (genes listed for only part of it)]
(1) GTP => (8S)-3',8-Cyclo-7,8-dihydroguanosine 5'-triphosphate. GTP + S-Adenosyl-L-methionine + Reduced acceptor <=> (8S)-3',8-Cyclo-7,8-dihydroguanosine 5'-triphosphate + 5'-Deoxyadenosine + L-Methionine + Acceptor (R09394, EC 4.1.99.22). Catalysed by GTP 3',8-cyclase: moaA (CVS54_00474).
(2) (8S)-3',8-Cyclo-7,8-dihydroguanosine 5'-triphosphate => Precursor Z. (8S)-3',8-Cyclo-7,8-dihydroguanosine 5'-triphosphate + H2O <=> Precursor Z + Diphosphate (R11372, EC 4.6.1.17). Catalysed by cyclic pyranopterin monophosphate synthase: moaC2 (CVS54_00466).
(3) Precursor Z => Molybdopterin. Precursor Z + 2 Thiocarboxy-[sulfur-carrier protein] <=> Molybdopterin + 2 Sulfur-carrier protein (R09395, EC 2.8.1.12). Catalysed by molybdopterin synthase catalytic subunit: moaE2_1 (CVS54_00464).
(4) Molybdopterin => Adenylated molybdopterin. Reaction R09726. No gene is listed for this step.
(5) Adenylated molybdopterin => Molybdoenzyme molybdenum cofactor. Adenylated molybdopterin + Molybdate <=> Molybdoenzyme molybdenum cofactor + AMP + H2O (R09735, EC 2.10.1.1). Catalysed by molybdopterin molybdotransferase: moaE2_2 (CVS54_00467).

[Reaction sequence 14 (genes listed for only part of it)]
(1) Tetrahydrofolate => 5,10-Methylenetetrahydrofolate. 5,10-Methylenetetrahydrofolate + Glycine + H2O <=> Tetrahydrofolate + L-Serine (R00945, EC 2.1.2.1). Catalysed by glycine hydroxymethyltransferase: glyA1 (CVS54_01098).
(2) 5,10-Methylenetetrahydrofolate <=> 5,10-Methenyltetrahydrofolate. 5,10-Methylenetetrahydrofolate + NADP+ <=> 5,10-Methenyltetrahydrofolate + NADPH (R01220, EC 1.5.1.5). Catalysed by methylenetetrahydrofolate dehydrogenase (NADP+) / methenyltetrahydrofolate cyclohydrolase: folD (CVS54_01099).
(3) 5,10-Methenyltetrahydrofolate <=> 10-Formyltetrahydrofolate. 5,10-Methenyltetrahydrofolate + H2O <=> 10-Formyltetrahydrofolate + H+ (R01655, EC 3.5.4.9). Catalysed by methylenetetrahydrofolate dehydrogenase (NADP+) / methenyltetrahydrofolate cyclohydrolase: folD.
(4) 10-Formyltetrahydrofolate => Tetrahydrofolate. Reaction R00943. No gene is listed for this step.

[Reaction sequence 15 (genes listed for only part of it)]
(1) L-Valine <=> 3-Methyl-2-oxobutanoic acid. L-Valine + 2-Oxoglutarate <=> 3-Methyl-2-oxobutanoic acid + L-Glutamate (R01214, EC 2.6.1.42). Catalysed by branched-chain amino acid aminotransferase: ilvE (CVS54_02080).
(2) 3-Methyl-2-oxobutanoic acid => 2-Dehydropantoate. 5,10-Methylenetetrahydrofolate + 3-Methyl-2-oxobutanoic acid + H2O <=> Tetrahydrofolate + 2-Dehydropantoate (R01226, EC 2.1.2.11). Catalysed by 3-methyl-2-oxobutanoate hydroxymethyltransferase: panB (CVS54_00312).
(3) 2-Dehydropantoate => (R)-Pantoate. Reaction R02472. No gene is listed for this step.
(4) New starting compound: L-Aspartate => beta-Alanine. Reaction R00489. No gene is listed for this step.
(5) (R)-Pantoate + beta-Alanine => Pantothenate. ATP + (R)-Pantoate + beta-Alanine <=> AMP + Diphosphate + Pantothenate (R02473, EC 6.3.2.1). Catalysed by pantoate--beta-alanine ligase: panC (CVS54_00311).

[Further reactions]
  Malonyl-[acp] methyl ester => 3-Ketoglutaryl-[acp] methyl ester. Malonyl-[acp] methyl ester + Malonyl-[acyl-carrier protein] <=> 3-Ketoglutaryl-[acp] methyl ester + CO2 + Acyl-carrier protein (R10115, EC 2.3.1.179). Catalysed by 3-oxoacyl-[acyl-carrier-protein] synthase II: fabF_1 (CVS54_00117), fabF_2 (CVS54_01723).
  3-Ketoglutaryl-[acp] methyl ester => 3-Hydroxyglutaryl-[acp] methyl ester. 3-Ketoglutaryl-[acp] methyl ester + NADPH + H+ <=> 3-Hydroxyglutaryl-[acp] methyl ester + NADP+ (R10116, EC 1.1.1.100). Catalysed by 3-oxoacyl-[acyl-carrier protein] reductase: fabG_1 (CVS54_00235), fabG_2 (CVS54_00243), fabG1 (CVS54_01709), CVS54_02625.
  Glutaryl-[acp] methyl ester => 3-Ketopimeloyl-[acp] methyl ester. Glutaryl-[acp] methyl ester + Malonyl-[acyl-carrier protein] <=> 3-Ketopimeloyl-[acp] methyl ester + CO2 + Acyl-carrier protein (R10119, EC 2.3.1.179). Catalysed by 3-oxoacyl-[acyl-carrier-protein] synthase II: fabF_1, fabF_2.
  3-Ketopimeloyl-[acp] methyl ester => 3-Hydroxypimeloyl-[acp] methyl ester. 3-Ketopimeloyl-[acp] methyl ester + NADPH + H+ <=> 3-Hydroxypimeloyl-[acp] methyl ester + NADP+ (R10120, EC 1.1.1.100). Catalysed by 3-oxoacyl-[acyl-carrier protein] reductase: fabG_1, fabG_2, fabG1, CVS54_02625.
  4-Amino-2-methyl-5-(phosphooxymethyl)pyrimidine => 4-Amino-5-hydroxymethyl-2-methylpyrimidine diphosphate. ATP + 4-Amino-2-methyl-5-(phosphooxymethyl)pyrimidine <=> ADP + 4-Amino-5-hydroxymethyl-2-methylpyrimidine diphosphate (R04509, EC 2.7.4.7). Catalysed by hydroxymethylpyrimidine kinase / phosphomethylpyrimidine kinase / thiamine-phosphate diphosphorylase: thiD (CVS54_01340).
  4-Amino-5-hydroxymethyl-2-methylpyrimidine diphosphate + 2-(2-Carboxy-4-methylthiazol-5-yl)ethyl phosphate => Thiamin monophosphate. 4-Amino-5-hydroxymethyl-2-methylpyrimidine diphosphate + 2-(2-Carboxy-4-methylthiazol-5-yl)ethyl phosphate <=> Thiamin monophosphate + Diphosphate + CO2 (R10712, EC 2.5.1.3). Catalysed by hydroxymethylpyrimidine kinase / phosphomethylpyrimidine kinase / thiamine-phosphate diphosphorylase: thiD.
  Thiamin monophosphate => Thiamin diphosphate. ATP + Thiamin monophosphate <=> ADP + Thiamin diphosphate (R00617, EC 2.7.4.16). Catalysed by thiamine-monophosphate kinase: thiL (CVS54_02044).
  2-Methoxy-6-all-trans-polyprenyl-1,4-benzoquinol => 5-Methoxy-2-methyl-3-(all-trans-polyprenyl)benzene-1,4-diol. S-Adenosyl-L-methionine + 2-Methoxy-6-all-trans-polyprenyl-1,4-benzoquinol <=> S-Adenosyl-L-homocysteine + 5-Methoxy-2-methyl-3-(all-trans-polyprenyl)benzene-1,4-diol (R09737, EC 2.1.1.201). Catalysed by demethylmenaquinone methyltransferase / 2-methoxy-6-polyprenyl-1,4-benzoquinol methylase: menG_2.
  D-Fructose 6-phosphate => D-Mannose 6-phosphate. D-Mannose 6-phosphate <=> D-Fructose 6-phosphate (R00772, EC 5.3.1.8). Catalysed by mannose-6-phosphate isomerase: manA (CVS54_02349).
  D-Glucose 1-phosphate => UDP-glucose. UTP + D-Glucose 1-phosphate <=> Diphosphate + UDP-glucose (R00289, EC 2.7.7.9). Catalysed by UTP--glucose-1-phosphate uridylyltransferase: gtaB (CVS54_02746).
  UDP-glucose => UDP-glucuronate. UDP-glucose + H2O + 2 NAD+ <=> UDP-glucuronate + 2 NADH + 2 H+ (R00286, EC 1.1.1.22). Catalysed by UDPglucose 6-dehydrogenase: tuaD (CVS54_02149).
  2-Oxo-3-hydroxy-4-phosphobutanoate <=> O-Phospho-4-hydroxy-L-threonine. O-Phospho-4-hydroxy-L-threonine + 2-Oxoglutarate <=> 2-Oxo-3-hydroxy-4-phosphobutanoate + L-Glutamate (R05085, EC 2.6.1.52). Catalysed by phosphoserine aminotransferase: serC (CVS54_02769).
  Pyridoxine phosphate => Pyridoxal phosphate. Pyridoxine phosphate + Oxygen <=> Hydrogen peroxide + Pyridoxal phosphate (R00278, EC 1.4.3.5). Catalysed by pyridoxamine 5'-phosphate oxidase: pdxH (CVS54_01703).
  6-Amino-6-deoxyfutalosine => Futalosine. 6-Amino-6-deoxyfutalosine + H2O <=> Futalosine + Ammonia (R10695, EC 3.5.4.40). Catalysed by aminodeoxyfutalosine deaminase: atzA (CVS54_03661).
  3-Aminopropanal => beta-Alanine. 3-Aminopropanal + NAD+ + H2O <=> beta-Alanine + NADH + H+ (R00904, EC 1.2.1.3). Catalysed by aldehyde dehydrogenase (NAD+): aldA (CVS54_01565).
  D-Ribose 5-phosphate + D-Glyceraldehyde 3-phosphate + L-Glutamine => Pyridoxal phosphate. D-Ribose 5-phosphate + D-Glyceraldehyde 3-phosphate + L-Glutamine <=> Pyridoxal phosphate + L-Glutamate + 3 H2O + Orthophosphate (R10089, EC 4.3.3.6). Catalysed by pyridoxal 5'-phosphate synthase pdxS subunit: pdxS (CVS54_01826); pyridoxal 5'-phosphate synthase pdxT subunit: pdxT (CVS54_01827).
  Chorismate => 4-Amino-4-deoxychorismate. Chorismate + L-Glutamine <=> 4-Amino-4-deoxychorismate + L-Glutamate (R01716, EC 2.6.1.85). Catalysed by para-aminobenzoate synthetase component II: trpG (CVS54_00027); para-aminobenzoate synthetase component I: pabB (CVS54_01627).
  4-Amino-4-deoxychorismate => 4-Aminobenzoate. 4-Amino-4-deoxychorismate <=> 4-Aminobenzoate + Pyruvate (R05553, EC 4.1.3.38). Catalysed by 4-amino-4-deoxychorismate lyase: pabC (CVS54_02826).
  Phylloquinone => Phylloquinol. Phylloquinone + NADH + H+ <=> Phylloquinol + NAD+ (R03816, EC 1.6.5.2). Catalysed by NAD(P)H dehydrogenase (quinone): qorB (CVS54_00952).
  Heme => Heme O. Heme + H2O + trans,trans-Farnesyl diphosphate <=> Heme O + Diphosphate (R07411, EC 2.5.1.141). Catalysed by heme o synthase: ctaB_1 (CVS54_01685), ctaB_2 (CVS54_03155).
  Heme O => Heme A. Heme O + H2O + 2 Acceptor <=> Heme A + 2 Reduced acceptor (R07412, EC 1.17.99.9). Catalysed by heme a synthase: ctaA (CVS54_01687).
  GTP => 7,8-Dihydroneopterin 3'-triphosphate. GTP + H2O <=> 7,8-Dihydroneopterin 3'-triphosphate + Formate (R00424, EC 3.5.4.16). Catalysed by GTP cyclohydrolase IA: folE (CVS54_00697).
  4-Methyl-5-(2-phosphooxyethyl)thiazole + 4-Amino-5-hydroxymethyl-2-methylpyrimidine diphosphate => Thiamin monophosphate. 4-Amino-5-hydroxymethyl-2-methylpyrimidine diphosphate + 4-Methyl-5-(2-phosphooxyethyl)thiazole <=> Diphosphate + Thiamin monophosphate (R03223, EC 2.5.1.3). Catalysed by hydroxymethylpyrimidine kinase / phosphomethylpyrimidine kinase / thiamine-phosphate diphosphorylase: thiD.
  Menaquinone => Menaquinol. Menaquinone + H+ + NADH <=> Menaquinol + NAD+ (R02964, EC 1.6.5.2). Catalysed by NAD(P)H dehydrogenase (quinone): qorB.
  NAD+ => NADP+. ATP + NAD+ <=> ADP + NADP+ (R00104, EC 2.7.1.23). Catalysed by NAD+ kinase: ppnK (CVS54_01384).
  Dihydrofolate <=> Folate. Dihydrofolate + NAD+ <=> Folate + NADH + H+ (R02235, EC 1.5.1.3). Catalysed by dihydrofolate reductase: folA_1.
  Folate => Tetrahydrofolate. Tetrahydrofolate + 2 NAD+ <=> Folate + 2 NADH + 2 H+ (R00937, EC 1.5.1.3). Catalysed by dihydrofolate reductase: folA_1.
  Tetrahydrofolate <=> THF-L-glutamate. ATP + Tetrahydrofolate + L-Glutamate <=> ADP + Orthophosphate + THF-L-glutamate (R00942, EC 6.3.2.17). Catalysed by dihydrofolate synthase / folylpolyglutamate synthase: folC.
  Folate => Tetrahydrofolate. Tetrahydrofolate + 2 NADP+ <=> Folate + 2 NADPH + 2 H+ (R00940, EC 1.5.1.3). Catalysed by dihydrofolate reductase: folA_1.
  Dihydrofolate <=> Folate. Dihydrofolate + NADP+ <=> Folate + NADPH + H+ (R02236, EC 1.5.1.3). Catalysed by dihydrofolate reductase: folA_1.
  4-Amino-5-hydroxymethyl-2-methylpyrimidine => 4-Amino-2-methyl-5-(phosphooxymethyl)pyrimidine. ATP + 4-Amino-5-hydroxymethyl-2-methylpyrimidine <=> ADP + 4-Amino-2-methyl-5-(phosphooxymethyl)pyrimidine (R03471, EC 2.7.1.49). Catalysed by hydroxymethylpyrimidine kinase / phosphomethylpyrimidine kinase / thiamine-phosphate diphosphorylase: thiD.
  5-(2-Hydroxyethyl)-4-methylthiazole => 4-Methyl-5-(2-phosphooxyethyl)thiazole. ATP + 5-(2-Hydroxyethyl)-4-methylthiazole <=> ADP + 4-Methyl-5-(2-phosphooxyethyl)thiazole (R04448, EC 2.7.1.50). Catalysed by hydroxyethylthiazole kinase: thiM (CVS54_01339).
  Enzyme N6-(dihydrolipoyl)lysine <=> Enzyme N6-(lipoyl)lysine. Enzyme N6-(dihydrolipoyl)lysine + NAD+ <=> Enzyme N6-(lipoyl)lysine + NADH + H+ (R07618, EC 1.8.1.4). Catalysed by dihydrolipoyl dehydrogenase: lpdC (CVS54_01462), pdhD (CVS54_01765).
  Pyridoxal <=> Pyridoxal phosphate. ATP + Pyridoxal <=> ADP + Pyridoxal phosphate (R00174, EC 2.7.1.35). Catalysed by pyridoxine kinase: pdxY (CVS54_01824).
  L-Methionine => S-Adenosyl-L-methionine. Orthophosphate + Diphosphate + S-Adenosyl-L-methionine <=> ATP + L-Methionine + H2O (R00177, EC 2.5.1.6). Catalysed by S-adenosylmethionine synthetase: metK (CVS54_01868).
  Nicotinamide => Nicotinate. Nicotinamide + H2O <=> Nicotinate + Ammonia (R01268, EC 3.5.1.19). Catalysed by nicotinamidase/pyrazinamidase: pncA (CVS54_02836).
  Nicotinate => Nicotinate D-ribonucleotide. Nicotinate D-ribonucleotide + Diphosphate + ADP + Orthophosphate <=> Nicotinate + 5-Phospho-alpha-D-ribose 1-diphosphate + ATP + H2O + H+ (R01724, EC 6.3.4.21). Catalysed by nicotinate phosphoribosyltransferase: pncB1 (CVS54_01268).
  Pyridoxine <=> Pyridoxine phosphate. ATP + Pyridoxine <=> ADP + Pyridoxine phosphate (R01909, EC 2.7.1.35). Catalysed by pyridoxine kinase: pdxY.
  L-Cysteine => [Enzyme]-S-sulfanylcysteine. [Enzyme]-cysteine + L-Cysteine <=> [Enzyme]-S-sulfanylcysteine + L-Alanine (R07460, EC 2.8.1.7). Catalysed by cysteine desulfurase: iscS_1 (CVS54_01986), iscS_2 (CVS54_02491).
  Octanoic acid => [Lipoyl-carrier protein E2]-N6-octanoyl-L-lysine. ATP + Octanoic acid + Lipoyl-carrier protein E2 <=> [Lipoyl-carrier protein E2]-N6-octanoyl-L-lysine + AMP + Diphosphate (R12429, EC 6.3.1.20). Catalysed by lipoate---protein ligase: lipM (CVS54_03278).
  7,8-Dihydrobiopterin => Tetrahydrobiopterin. Tetrahydrobiopterin + NADP+ <=> 7,8-Dihydrobiopterin + NADPH + H+ (R11765, EC 1.5.1.3). Catalysed by dihydrofolate reductase: folA_1.
  THF-polyglutamate <=> THF-polyglutamate. ATP + THF-polyglutamate(n) + L-Glutamate <=> ADP + Orthophosphate + THF-polyglutamate(n+1) (R04241, EC 6.3.2.17). Catalysed by dihydrofolate synthase / folylpolyglutamate synthase: folC.

This pathway is Biosynthesis of cofactors - Microbacterium oxydans.
KEGG pathway moy01240
Class: Pathway map

[Modules complete in this genome]
  Riboflavin biosynthesis, plants and bacteria, GTP => riboflavin/FMN/FAD (M00125)
  Adenine ribonucleotide biosynthesis, IMP => ADP,ATP (M00049)
  Pyrimidine ribonucleotide biosynthesis, UMP => UDP/UTP,CDP/CTP (M00052)
  NAD biosynthesis, aspartate => quinolinate => NAD (M00115)
  Coenzyme A biosynthesis, pantothenate => CoA (M00120)
  Lipoic acid biosynthesis, plants and bacteria, octanoyl-ACP => dihydrolipoyl-E2/H (M00881)
  Pyridoxal phosphate biosynthesis, R5P + glyceraldehyde-3P + glutamine => pyridoxal-P (M00916)
